# Cardiolipin Biosynthesis CL(18:1(9Z)/20:5(5Z,8Z,11Z,14Z,17Z)/20:5(5Z,8Z,11Z,14Z,17Z)/20:2(11Z,14Z)) (SMP0215862, PW217555)

Organism: Homo sapiens
Category: Metabolite Pathway / Metabolic

## Description
Cardiolipin (CL) is an important component of the inner mitochondrial membrane where it constitutes about 20% of the total lipid composition. It is essential for the optimal function of numerous enzymes that are involved in mitochondrial energy metabolism (Wikipedia). Cardiolipin biosynthesis occurs mainly in the mitochondria, but there also exists an alternative synthesis route for CDP-diacylglycerol that takes place in the endoplasmic reticulum. This second route may supplement this pathway. All membrane-localized enzymes are coloured dark green in the image. First, dihydroxyacetone phosphate (or glycerone phosphate) from glycolysis is used by the cytosolic enzyme glycerol-3-phosphate dehydrogenase [NAD(+)] to synthesize sn-glycerol 3-phosphate. Second, the mitochondrial outer membrane enzyme glycerol-3-phosphate acyltransferase esterifies an acyl-group to the sn-1 position of sn-glycerol 3-phosphate to form 1-acyl-sn-glycerol 3-phosphate (lysophosphatidic acid or LPA). Third, the enzyme 1-acyl-sn-glycerol-3-phosphate acyltransferase converts LPA into phosphatidic acid (PA or 1,2-diacyl-sn-glycerol 3-phosphate) by esterifying an acyl-group to the sn-2 position of the glycerol backbone. PA is then transferred to the inner mitochondrial membrane to continue cardiolipin synthesis. Fourth, magnesium-dependent phosphatidate cytidylyltransferase catalyzes the conversion of PA into CDP-diacylglycerol. Fifth, CDP-diacylglycerol--glycerol-3-phosphate 3-phosphatidyltransferase synthesizes phosphatidylglycerophosphate (PGP). Sixth, phosphatidylglycerophosphatase and protein-tyrosine phosphatase dephosphorylates PGP to form phosphatidylglycerol (PG). Last, cardiolipin synthase catalyzes the synthesis of cardiolipin by transferring a phosphatidyl group from a second CDP-diacylglycerol to PG. It requires a divalent metal cation cofactor.

## Reactions among these elements
1. Dihydroxyacetone phosphate + NADH => Glycerol 3-phosphate + NAD; enzyme: Glycerol-3-phosphate dehydrogenase [NAD(+)], cytoplasmic (GPD1)
2. CDP-DG(18:1(9Z)/20:5(5Z,8Z,11Z,14Z,17Z)) + Glycerol 3-phosphate => PGP(18:1(9Z)/20:5(5Z,8Z,11Z,14Z,17Z)) + Cytidine monophosphate; enzyme: CDP-diacylglycerol--glycerol-3-phosphate 3-phosphatidyltransferase, mitochondrial
3. Oleoyl-CoA + Glycerol 3-phosphate => Coenzyme A + LysoPA(18:1(9Z)/0:0); enzyme: Glycerol-3-phosphate acyltransferase (GPAM), glycerol-3-phosphate acyltransferase
4. LysoPA(18:1(9Z)/0:0) + Eicosapentaenoyl-CoA => Coenzyme A + PA(18:1(9Z)/20:5(5Z,8Z,11Z,14Z,17Z)); enzyme: 1-Acyl-sn-glycerol-3-phosphate acyltransferase epsilon

## Proteins
Glycerol-3-phosphate dehydrogenase [NAD(+)], cytoplasmic (GPD1, P21695); 1-Acyl-sn-glycerol-3-phosphate acyltransferase epsilon (AGPAT5, Q9NUQ2); Phosphatidate cytidylyltransferase 2 (CDS2, O95674); CDP-diacylglycerol--glycerol-3-phosphate 3-phosphatidyltransferase, mitochondrial (PGS1, Q32NB8); Phosphatidylglycerophosphatase and protein-tyrosine phosphatase 1 (PTPMT1, Q8WUK0); Cardiolipin synthase (CRLS1, Q9UJA2); Glycerol-3-phosphate acyltransferase

## Genes in the diagram
GPAM

## Metabolites
CDP-DG(18:1(9Z)/20:5(5Z,8Z,11Z,14Z,17Z)); Coenzyme A; Cytidine monophosphate; Cytidine triphosphate; Dihydroxyacetone phosphate; Eicosapentaenoyl-CoA; Glycerol 3-phosphate; Hydrogen Ion; LysoPA(18:1(9Z)/0:0); NAD; NADH; Oleoyl-CoA; PA(18:1(9Z)/20:5(5Z,8Z,11Z,14Z,17Z)); PG(16:0/16:0); PGP(18:1(9Z)/20:5(5Z,8Z,11Z,14Z,17Z)); Phosphate; Pyrophosphate; Water

## References
PMID 16678169, PMID 21173190, PMID 22409430, PMID 18238778, PMID 16460752, PMID 24549054, PMID 7772607, PMID 14702039, PMID 17974005